Path2Models BMID000000141680: Amino sugar and nucleotide sugar metabolism
Organism: Magnetospirillum magneticum (strain AMB-1 / ATCC 700264)
44 reactions and 68 genes.
The model assigns no subsystems; reactions are grouped by the KEGG pathway of their KEGG reaction, so a group may be only a fragment of its pathway. Arrows are two-way because the pipeline did not curate directions.

1. GDP-L-fucose:NADP+ 4-oxidoreductase (3,5-epimerizing) (MNXR2597_i), EC 1.1.1.271
   H(+) + GDP-4-dehydro-6-deoxy-alpha-D-mannose(2-) + NADPH <=> GDP-beta-L-fucose(2-) + NADP(+)  (intracellular)
   Genes: amb0161

2. UDP-N-acetylmuramate:NADP+ oxidoreductase (MNXR55988_i), EC 1.1.1.158
   H(+) + UDP-N-acetyl-3-O-(1-carboxylatovinyl)-alpha-D-glucosamine + NADPH <=> NADP(+) + UDP-N-acetyl-alpha-D-muramate  (intracellular)
   Genes: amb3850 or MetaCyc_GJNU_3896_MONOMER

3. CDP-4-dehydro-3,6-dideoxy-D-glucose:NADP+ 3-oxydoreductase (MNXR15327_i), EC 1.17.1.1
   H(+) + CDP-4-dehydro-6-deoxy-D-glucose(2-) + NADPH <=> CDP-4-dehydro-3,6-dideoxy-D-glucose(2-) + H2O + NADP(+)  (intracellular)
   Genes: amb1072

4. CDP-4-dehydro-3,6-dideoxy-D-glucose:NAD+ 3-oxydoreductase (MNXR15326_i), EC 1.17.1.1
   H(+) + NADH(2-) + CDP-4-dehydro-6-deoxy-D-glucose(2-) <=> CDP-4-dehydro-3,6-dideoxy-D-glucose(2-) + H2O + NAD(+)  (intracellular)
   Genes: amb1072

5. UDP-glucose:NAD+ 6-oxidoreductase (MNXR24865_i), EC 1.1.1.22
   H2O + UDP-D-glucose(2-) + 2 NAD(+) <=> 3 H(+) + 2 NADH(2-) + UDP-alpha-D-glucuronate(3-)  (intracellular)
   Genes: amb0576 or MetaCyc_GJNU_581_MONOMER

6. UDP-N-acetylmuramate:NADP+ oxidoreductase (MNXR56251_i), EC 1.1.1.158
   H(+) + NADH(2-) + UDP-N-acetyl-3-O-(1-carboxylatovinyl)-alpha-D-glucosamine <=> UDP-N-acetyl-alpha-D-muramate + NAD(+)  (intracellular)
   Genes: amb3850

7. R06894 (MNXR60312_i), EC 1.1.1.-
   H2O + 2 NAD(+) + UDP-N-acetyl-alpha-D-galactosamine <=> 2 H(+) + H(+) + 2 NADH(2-) + UDP-N-2-acetamido-2-deoxy-alpha-D-glucuronate  (intracellular)
   Genes: amb0144

8. UDP-glucuronate 4-epimerase (MNXR5459_i), EC 5.1.3.6
   UDP-alpha-D-galacturonate <=> UDP-alpha-D-glucuronate(3-)  (intracellular)
   Genes: amb2159

9. GDP-mannose 4,6-hydro-lyase (GDP-4-dehydro-6-deoxy-D-mannose-forming) (MNXR2783_i), EC 4.2.1.47
   H2O + GDP-4-dehydro-6-deoxy-alpha-D-mannose(2-) <=> GDP-alpha-D-mannose  (intracellular)
   Genes: amb1076 or amb1077 or MetaCyc_GJNU_1091_MONOMER or MetaCyc_GJNU_1092_MONOMER

10. GTP:alpha-D-mannose-1-phosphate guanylyltransferase (MNXR3412_i), EC 2.7.7.13
   H(+) + GTP + alpha-D-mannose 1-phosphate(2-) <=> diphosphate(3-) + GDP-alpha-D-mannose  (intracellular)
   Genes: amb0037 or MetaCyc_GJNU_38_MONOMER

11. GDP:D-mannose-1-phosphate guanylyltransferase (MNXR55693_i), EC 2.7.7.22
   H(+) + GDP-alpha-D-mannose + phosphate <=> H(+) + GDP(2-) + alpha-D-mannose 1-phosphate(2-)  (intracellular)
   Genes: amb0037

12. D-mannose 6-phosphate 1,6-phosphomutase (MNXR4351_i), EC 5.4.2.8
   alpha-D-mannose 1-phosphate(2-) <=> D-mannopyranose 6-phosphate(2-)  (intracellular)
   Genes: amb0573 or MetaCyc_GJNU_578_MONOMER

13. Protein-N(pai)-phosphohistidine:sugar N(pai)-phosphotransferase (MNXR15097_i), EC 2.7.1.69
   2 H(+) + D-mannopyranose 6-phosphate(2-) + Protein histidine <=> D-mannopyranose + Protein N(pi)-phospho-L-histidine  (intracellular)
   Genes: amb4395

14. ATP:D-mannose 6-phosphotransferase (MNXR2949_i), EC 2.7.1.1, 2.7.1.7
   H(+) + D-mannopyranose 6-phosphate(2-) + ADP <=> D-mannopyranose + ATP  (intracellular)
   Genes: amb4395

15. D-mannose-6-phosphate aldose-ketose-isomerase (MNXR35641_i), EC 5.3.1.8
   beta-D-fructofuranose 6-phosphate(2-) <=> D-mannopyranose 6-phosphate(2-)  (intracellular)
   Genes: amb0037 or MetaCyc_GJNU_159_MONOMER

16. UTP:alpha-D-glucose-1-phosphate uridylyltransferase (MNXR37123_i), EC 2.7.7.9
   H(+) + diphosphate(3-) + UDP-D-glucose(2-) <=> H(+) + UTP (3-) + alpha-D-glucose 1-phosphate(2-)  (intracellular)
   Genes: amb0577 or amb4451 or MetaCyc_GJNU_582_MONOMER or MetaCyc_GJNU_4505_MONOMER

17. alpha-D-Glucose 1-phosphate 1,6-phosphomutase (MNXR34277_i), EC 5.4.2.10, 5.4.2.2, 5.4.2.5, 5.4.2.6, 5.4.2.8
   alpha-D-glucose 6-phosphate(2-) <=> alpha-D-glucose 1-phosphate(2-)  (intracellular)
   Genes: amb0574 or MetaCyc_GJNU_579_MONOMER

18. CTP:alpha-D-glucose-1-phosphate cytidylyltransferase (MNXR33817_i), EC 2.7.7.33
   H(+) + diphosphate(3-) + CDP-D-glucose(2-) <=> H(+) + CTP(3-) + alpha-D-glucose 1-phosphate(2-)  (intracellular)
   Genes: amb0121

19. CTP:N-acetylneuraminate cytidylyltransferase (MNXR1223_i), EC 2.7.7.43
   H(+) + diphosphate(3-) + CMP-N-acetyl-beta-neuraminate <=> N-acetylneuraminate + CTP(3-)  (intracellular)
   Genes: amb0088 or amb0091

20. phosphoenolpyruvate:N-acetyl-D-mannosamine C-(1-carboxyvinyl)transferase (phosphate-hydrolysing, 2-carboxy-2-oxoethyl-forming) (MNXR59284_i), EC 2.5.1.56, 4.1.3.19
   H2O + N-acetyl-alpha-D-mannosamine + phosphoenolpyruvate <=> N-acetylneuraminate + phosphate  (intracellular)
   Genes: amb0080 or amb0092 or amb0713

21. CTP:N-glycoloylneuraminate cytidylyltransferase (MNXR15600_i), EC 2.7.7.43
   H(+) + diphosphate(3-) + CMP-N-glycoloyl-beta-neuraminate(2-) <=> N-glycoloylneuraminate + CTP(3-)  (intracellular)
   Genes: amb0088 or amb0091

22. ATP:alpha-D-glucose-1-phosphate adenylyltransferase (MNXR33815_i), EC 2.7.7.27
   H(+) + ATP + alpha-D-glucose 1-phosphate(2-) <=> diphosphate(3-) + ADP-D-glucose  (intracellular)
   Genes: amb2110 or MetaCyc_GJNU_2134_MONOMER

23. UTP:N-acetyl-alpha-D-glucosamine-1-phosphate uridylyltransferase (MNXR5200_i), EC 2.7.7.23
   H(+) + diphosphate(3-) + UDP-N-acetyl-alpha-D-glucosamine(2-) <=> H(+) + UTP (3-) + N-acetyl-alpha-D-glucosamine 1-phosphate(2-)  (intracellular)
   Genes: amb1280 or MetaCyc_GJNU_1296_MONOMER

24. Acetyl-CoA:D-glucosamine-1-phosphate N-acetyltransferase (MNXR2417_i), EC 2.3.1.157
   H(+) + CoA + N-acetyl-alpha-D-glucosamine 1-phosphate(2-) <=> acetyl-CoA(4-) + alpha-D-glucosamine 1-phosphate(1-)  (intracellular)
   Genes: amb1280 or MetaCyc_GJNU_1296_MONOMER

25. D-Glucosamine 1-phosphate 1,6-phosphomutase (MNXR4183_i), EC 5.4.2.10, 5.4.2.2
   alpha-D-glucosamine 1-phosphate(1-) <=> 2-ammonio-2-deoxy-D-glucopyranose 6-phosphate(1-)  (intracellular)
   Genes: amb3199 or MetaCyc_GJNU_3239_MONOMER

26. L-glutamine:D-fructose-6-phosphate isomerase (deaminating) (MNXR37162_i), EC 2.6.1.16
   L-glutamine zwitterion + beta-D-fructofuranose 6-phosphate(2-) <=> 2-ammonio-2-deoxy-D-glucopyranose 6-phosphate(1-) + L-glutamate  (intracellular)
   Genes: amb1279 or amb0867 or amb2734 or MetaCyc_GJNU_1295_MONOMER

27. D-glucosamine-6-phosphate aminohydrolase (ketol isomerizing) (MNXR37125_i), EC 3.5.99.6
   H2O + 2-ammonio-2-deoxy-D-glucopyranose 6-phosphate(1-) <=> NH4(+) + beta-D-fructofuranose 6-phosphate(2-)  (intracellular)
   Genes: amb2734 or amb0867 or amb1279 or MetaCyc_GJNU_2764_MONOMER

28. alpha-D-Glucose 6-phosphate ketol-isomerase (MNXR35757_i), EC 5.3.1.9
   beta-D-fructofuranose 6-phosphate(2-) <=> alpha-D-glucose 6-phosphate(2-)  (intracellular)
   Genes: amb4414 or MetaCyc_GJNU_4467_MONOMER

29. ATP:alpha-D-glucose 6-phosphotransferase (MNXR14890_i), EC 2.7.1.1, 2.7.1.2
   H(+) + alpha-D-glucose 6-phosphate(2-) + ADP <=> ATP + alpha-D-glucose  (intracellular)
   Genes: amb2112

30. Polyphosphate:D-glucose 6-phosphotransferase (MNXR14977_i), EC 2.7.1.63
   an oligophosphate + alpha-D-glucose <=> an oligophosphate + alpha-D-glucose 6-phosphate(2-)  (intracellular)
   Genes: amb2112

31. ATP:D-fructose 6-phosphotransferase (MNXR35952_i), EC 2.7.1.1, 2.7.1.4
   H(+) + ADP + beta-D-fructofuranose 6-phosphate(2-) <=> beta-D-fructofuranose + ATP  (intracellular)
   Genes: amb2976

32. N-Acetyl-D-glucosamine-6-phosphate amidohydrolase (MNXR542_i), EC 3.5.1.25
   H2O + N-acetyl-D-glucosamine 6-phosphate <=> acetate + 2-ammonio-2-deoxy-D-glucopyranose 6-phosphate(1-)  (intracellular)

33. Chitin amidohydrolase (MNXR35708_i), EC 3.5.1.41
   H2O + chitin <=> acetate + chitosan  (intracellular)
   Genes: MetaCyc_GJNU_45_MONOMER or MetaCyc_GJNU_152_MONOMER or MetaCyc_GJNU_1457_MONOMER or MetaCyc_GJNU_2918_MONOMER or MetaCyc_GJNU_3991_MONOMER or MetaCyc_GJNU_4368_MONOMER

34. UTP:alpha-D-galactose-1-phosphate uridylyltransferase (MNXR55540_i), EC 2.7.7.10
   H(+) + diphosphate(3-) + UDP-alpha-D-galactose <=> H(+) + UTP (3-) + alpha-D-galactose 1-phosphate(2-)  (intracellular)
   Genes: MetaCyc_GJNU_582_MONOMER or MetaCyc_GJNU_4505_MONOMER

35. UDP-glucose 4-epimerase (MNXR55998_i), EC 5.1.3.2
   UDP-D-glucose(2-) <=> UDP-alpha-D-galactose  (intracellular)
   Genes: amb0061 or amb0108 or amb0122 or amb1069 or amb1437 or MetaCyc_GJNU_62_MONOMER

36. UDP-N-acetyl-D-glucosamine 2-epimerase (MNXR55977_i), EC 3.2.1.-, 3.2.1.183, 5.1.3.14
   H2O + UDP-N-acetyl-alpha-D-glucosamine(2-) <=> H(+) + UDP + N-acetyl-alpha-D-mannosamine  (intracellular)
   Genes: amb0102 or MetaCyc_GJNU_80_MONOMER or MetaCyc_GJNU_103_MONOMER

37. ATP:N-acyl-D-mannosamine 6-phosphotransferase (MNXR55039_i), EC 2.7.1.59, 2.7.1.60
   H(+) + N-acetyl-D-mannosamine-6-phosphate + ADP <=> ATP + N-acetyl-alpha-D-mannosamine  (intracellular)

38. UDP-N-acetyl-D-glucosamine 2-epimerase (MNXR55976_i), EC 5.1.3.14
   UDP-N-acetyl-alpha-D-glucosamine(2-) <=> UDP-N-acetyl-alpha-D-mannosamine  (intracellular)
   Genes: amb0102 or MetaCyc_GJNU_80_MONOMER or MetaCyc_GJNU_103_MONOMER

39. Phosphoenolpyruvate:UDP-N-acetyl-D-glucosamine 1-carboxyvinyl-transferase (MNXR55980_i), EC 2.5.1.7
   UDP-N-acetyl-alpha-D-glucosamine(2-) + phosphoenolpyruvate <=> UDP-N-acetyl-3-O-(1-carboxylatovinyl)-alpha-D-glucosamine + phosphate  (intracellular)
   Genes: amb1982 or MetaCyc_GJNU_2006_MONOMER

40. CDP-3,6-dideoxy-D-glucose 2-epimerase (MNXR26473_i), EC 5.1.3.10
   CDP-3,6-dideoxy-D-mannose(2-) <=> CDP-3,6-dideoxy-D-glucose(2-)  (intracellular)
   Genes: amb3785 or amb3786

41. chitobiose N-acetylglucosaminohydrolase (MNXR5635_i), EC 3.2.1.52
   N,N'-diacetylchitobiose + H2O <=> 2 N-acetyl-D-glucosamine  (intracellular)
   Genes: amb1842

42. N-acetylmuramate 6-phosphate hydro-lyase (N-acetyl-D-glucosamine 6-phosphate forming) (MNXR393_i), EC 4.2.1.126
   (R)-lactate + N-acetyl-D-glucosamine 6-phosphate <=> N-acetyl-beta-muramate 6-phosphate + H2O  (intracellular)

43. N-Acetyl-D-glucosamine 6-phosphate 2-epimerase (MNXR55038_i), EC 5.1.3.9
   N-acetyl-D-glucosamine 6-phosphate <=> N-acetyl-D-mannosamine-6-phosphate  (intracellular)

44. phosphoenolpyruvate:N-acetyl-D-mannosamine-6-phosphate C-(1-carboxyvinyl)transferase (phosphate-hydrolysing, 2-carboxy-2-oxoethyl-forming) (MNXR54955_i), EC 2.5.1.56, 2.5.1.57
   N-acetyl-D-mannosamine-6-phosphate + H2O + phosphoenolpyruvate <=> N-acetylneuraminate-9-phosphate + phosphate  (intracellular)
   Genes: amb0080 or amb0092 or amb0713 or MetaCyc_GJNU_81_MONOMER or MetaCyc_GJNU_93_MONOMER or MetaCyc_GJNU_720_MONOMER

Genes: amb4414, MetaCyc_GJNU_4467_MONOMER, amb0574, MetaCyc_GJNU_579_MONOMER, amb2112, amb0577, amb4451, MetaCyc_GJNU_582_MONOMER, MetaCyc_GJNU_4505_MONOMER, amb0576, MetaCyc_GJNU_581_MONOMER, amb4395, amb2976, amb0037, MetaCyc_GJNU_159_MONOMER, amb0573, MetaCyc_GJNU_578_MONOMER, amb0161, amb1076, amb1077, MetaCyc_GJNU_1091_MONOMER, MetaCyc_GJNU_1092_MONOMER, MetaCyc_GJNU_38_MONOMER, amb0061, amb0108, amb0122, amb1069, amb1437, MetaCyc_GJNU_62_MONOMER, amb1279, amb0867, amb2734, MetaCyc_GJNU_1295_MONOMER, amb0121, amb2159, amb2110, MetaCyc_GJNU_2134_MONOMER, amb1280, MetaCyc_GJNU_1296_MONOMER, amb0102, MetaCyc_GJNU_80_MONOMER, MetaCyc_GJNU_103_MONOMER, amb0088, amb0091, MetaCyc_GJNU_2764_MONOMER, amb3199, MetaCyc_GJNU_3239_MONOMER, amb1982, MetaCyc_GJNU_2006_MONOMER, amb3850, MetaCyc_GJNU_3896_MONOMER, amb0080, amb0092, amb0713, amb3785, amb3786, amb1842, amb0144, amb1072, MetaCyc_GJNU_81_MONOMER, MetaCyc_GJNU_93_MONOMER, MetaCyc_GJNU_720_MONOMER, MetaCyc_GJNU_45_MONOMER, MetaCyc_GJNU_152_MONOMER, MetaCyc_GJNU_1457_MONOMER, MetaCyc_GJNU_2918_MONOMER, MetaCyc_GJNU_3991_MONOMER, MetaCyc_GJNU_4368_MONOMER